Terpenoid backbone biosynthesis in Pediococcus claussenii ATCC BAA-344
Subsystem of KBase model GCF_000237995.1, a genome-scale metabolic model of Pediococcus claussenii ATCC BAA-344. It holds 11 reactions and 10 genes.
The model file names no subsystems; reactions are grouped by the subsystem or pathway that their identifiers have in BiGG, VMH, KEGG or MetaCyc, so a group may be only a fragment of its pathway.

- CTP + 2-C-methyl-D-erythritol4-phosphate <-> PPi + 4--cytidine5-diphospho-2-C-methyl-D-erythritol in the cytosol. CTP: 2-C-Methyl-D-erythritol 4-phosphate cytidylyltransferase (EC 2.7.7.60), encoded by PECL_RS08795 and PECL_RS02785. KEGG R05633.
- ATP + 4--cytidine5-diphospho-2-C-methyl-D-erythritol <-> ADP + H+ + 2-phospho-4--cytidine5-diphospho-2-C-methyl-D-erythritol in the cytosol. ATP:4-(Cytidine 5'-diphospho)-2-C-methyl-D-erythritol 2-phosphotransferase (EC 2.7.1.148), encoded by PECL_RS00450. KEGG R05634.
- 2 NADPH + 2 H+ + HMG-CoA -> 2 NADP + CoA + Mevalonic acid in the cytosol. (R)-Mevalonate:NADP+ oxidoreductase (CoA acylating) (EC 1.1.1.34), no gene assigned. KEGG R02082.
- ATP + Mevalonic acid <-> ADP + H+ + 5-phosphomevalonate in the cytosol. ATP:(R)-mevalonate 5-phosphotransferase (EC 2.7.1.36), encoded by PECL_RS04905. KEGG R02245.
- ATP + H+ + 5-phosphomevalonate <-> ADP + 5-diphosphomevalonate in the cytosol. ATP:(R)-5-phosphomevalonate phosphotransferase (EC 2.7.4.2), encoded by PECL_RS04915. KEGG R03245.
- ATP + 5-diphosphomevalonate -> ADP + Phosphate + CO2 + Isopentenyldiphosphate in the cytosol. ATP:(R)-5-diphosphomevalonate carboxy-lyase (adding ATP; isopentenyl-diphosphate-forming) (EC 4.1.1.33), encoded by PECL_RS04910. KEGG R01121.
- Isopentenyldiphosphate + Farnesyldiphosphate -> PPi + H+ + Geranylgeranyl diphosphate in the cytosol. trans,trans-Farnesyl-diphosphate:isopentenyl-diphosphate farnesyltranstransferase (EC 2.5.1.29), encoded by PECL_RS01550. KEGG R02061.
- Isopentenyldiphosphate <-> DMAPP in the cytosol. Isopentenyl-diphosphate delta3-delta2-isomerase (EC 5.3.3.2), encoded by PECL_RS04920. KEGG R01123.
- Isopentenyldiphosphate + DMAPP -> PPi + H+ + Geranyldiphosphate in the cytosol. Dimethylallyl-diphosphate:isopentenyl-diphosphate (EC 2.5.1.1), encoded by PECL_RS05095. KEGG R01658.
- Isopentenyldiphosphate + Geranyldiphosphate -> PPi + H+ + Farnesyldiphosphate in the cytosol. Geranyl-diphosphate:isopentenyl-diphosphate geranyltrans-transferase (EC 2.5.1.10), encoded by PECL_RS05095. KEGG R02003.
- 8 Isopentenyldiphosphate + Farnesyldiphosphate <-> 8 PPi + 8 H+ + Bactoprenyl diphosphate in the cytosol. Undecaprenyl diphosphate synthase (EC 2.5.1.31), encoded by PECL_RS04740.

Genes: PECL_RS01550, PECL_RS04920, PECL_RS00450, PECL_RS04910, PECL_RS04905, PECL_RS08795, PECL_RS02785, PECL_RS05095, PECL_RS04915, PECL_RS04740